S90_minglc_871_04-11-2021 (andreas-wagner-uzh/community-assembly-2022): genome-scale metabolic model of an organism or community that the file does not name
File S90_minglc_871_04-11-2021.xml in the GitHub repository andreas-wagner-uzh/community-assembly-2022.

The model has 2163 reactions, 5616 metabolites and 0 genes. Metabolites by compartment: cytosol 4836, periplasm 447, extracellular space 333.
The model file names no subsystems; reactions are grouped by the subsystem or pathway that their identifiers have in BiGG, VMH, KEGG or MetaCyc, so a group may be only a fragment of its pathway.

Subsystems (reactions, genes):
- Transport: 775, 0
- Reactions with no subsystem: 736, 0
- Exchange and demand reactions: 314, 0
- Purine metabolism: 17, 0
- Arginine and proline metabolism: 15, 0
- Tyrosine metabolism: 12, 0
- Cysteine and methionine metabolism: 11, 0
- Phenylpropanoid biosynthesis: 10, 0
- Glycine, serine and threonine metabolism: 9, 0
- Pentose phosphate pathway: 8, 0
- Lysine degradation: 8, 0
- Aminobenzoate degradation: 7, 0
- Pyrimidine metabolism: 7, 0
- Glycolysis / Gluconeogenesis: 7, 0
- Ascorbate and aldarate metabolism: 7, 0
- Glyoxylate and dicarboxylate metabolism: 6, 0
- Flavonoid biosynthesis: 6, 0
- Valine, leucine and isoleucine biosynthesis: 6, 0
- Carotenoid biosynthesis: 6, 0
- beta-Alanine metabolism: 6, 0
- Caffeine metabolism: 5, 0
- Benzoate degradation: 5, 0
- Pyruvate metabolism: 5, 0
- One carbon pool by folate: 5, 0
- Riboflavin metabolism: 5, 0
- Alanine, aspartate and glutamate metabolism: 5, 0
- Thiamine metabolism: 5, 0
- Phenylalanine metabolism: 5, 0
- Methane metabolism: 5, 0
- Histidine metabolism: 5, 0
- Propanoate metabolism: 5, 0
- Fructose and mannose metabolism: 5, 0
- C5-Branched dibasic acid metabolism: 4, 0
- Pentose and glucuronate interconversions: 4, 0
- Sulfur metabolism: 4, 0
- Phenylalanine, tyrosine and tryptophan biosynthesis: 4, 0
- Nicotinate and nicotinamide metabolism: 4, 0
- Amino sugar and nucleotide sugar metabolism: 4, 0
- Chlorocyclohexane and chlorobenzene degradation: 4, 0
- Pantothenate and CoA biosynthesis: 4, 0
- Tropane, piperidine and pyridine alkaloid biosynthesis: 4, 0
- Carbon fixation pathways in prokaryotes: 4, 0
- Butanoate metabolism: 3, 0
- Galactose metabolism: 3, 0
- Toluene degradation: 3, 0
- Lysine biosynthesis: 3, 0
- Steroid biosynthesis: 3, 0
- Folate biosynthesis: 3, 0
- Starch and sucrose metabolism: 3, 0
- Terpenoid backbone biosynthesis: 3, 0
- Primary bile acid biosynthesis: 3, 0
- Glycerophospholipid metabolism: 2, 0
- Fatty acid elongation: 2, 0
- Streptomycin biosynthesis: 2, 0
- Valine, leucine and isoleucine degradation: 2, 0
- Porphyrin and chlorophyll metabolism: 2, 0
- Vitamin B6 metabolism: 2, 0
- Retinol metabolism: 2, 0
- Xylene degradation: 2, 0
- Carbon fixation in photosynthetic organisms: 2, 0
- Chloroalkane and chloroalkene degradation: 2, 0
- Spodoptera littoralis pheromone biosynthesis: 2, 0
- superpathway of purines degradation in plants: 1, 0
- D-Arginine and D-ornithine metabolism: 1, 0
- methane oxidation to methanol I: 1, 0
- Biosynthesis of 12-, 14- and 16-membered macrolides: 1, 0
- 4-hydroxyphenylacetate degradation: 1, 0
- sulfur oxidation II (Fe+3-dependent): 1, 0
- S-methyl-L-methionine cycle: 1, 0
- Biosynthesis of unsaturated fatty acids: 1, 0
- L-lysine degradation VI: 1, 0
- Polyketide sugar unit biosynthesis: 1, 0
- Styrene degradation: 1, 0
- Synthesis and degradation of ketone bodies: 1, 0
- L-proline biosynthesis II (from arginine): 1, 0
- Biosynthesis of siderophore group nonribosomal peptides: 1, 0
- propene degradation: 1, 0
- bile acid biosynthesis, neutral pathway: 1, 0
- Fatty Acid Degradation: 1, 0
- acetone degradation II (to acetoacetate): 1, 0
- Citrate cycle (TCA cycle): 1, 0
- pyruvate fermentation to ethanol II: 1, 0
- Atrazine degradation: 1, 0
- L-leucine degradation III: 1, 0
- Ubiquinone and other terpenoid-quinone biosynthesis: 1, 0
- Biosynthesis of vancomycin group antibiotics: 1, 0
- rubber biosynthesis: 1, 0
- superoxide radicals degradation: 1, 0
- D-Alanine metabolism: 1, 0
- Tryptophan metabolism: 1, 0
- D-galacturonate degradation II: 1, 0
- Isoflavonoid biosynthesis: 1, 0
- Glycerolipid metabolism: 1, 0
- ketogluconate metabolism: 1, 0
- Arachidonic acid metabolism: 1, 0
- D-arabinose degradation II: 1, 0
- Glutathione metabolism: 1, 0
- Fluorobenzoate degradation: 1, 0
- ophiobolin F biosynthesis: 1, 0
- phytyl diphosphate biosynthesis: 1, 0
- Steroid hormone biosynthesis: 1, 0
- beta-alanine biosynthesis II: 1, 0
- Taurine and hypotaurine metabolism: 1, 0

Biomass reaction ECOLI_1_Biomass: H2O [cytosol] + ATP [cytosol] + NAD [cytosol] + NADP [cytosol] + CoA [cytosol] + FAD [cytosol] + Pyridoxal phosphate [cytosol] + S-Adenosyl-L-methionine [cytosol] + Fe2+ [cytosol] + L-Glutamate [cytosol] + Heme [cytosol] + Manganese [cytosol] + Glycine [cytosol] + Zn2+ [cytosol] + L-Alanine [cytosol] + GTP [cytosol] + L-Lysine [cytosol] + L-Aspartate [cytosol] + Sulfate [cytosol] + L-Arginine [cytosol] + CTP [cytosol] + L-Glutamine [cytosol] + L-Serine [cytosol] + TPP [cytosol] + L-Methionine [cytosol] + UTP [cytosol] + Ca2+ [cytosol] + L-Tryptophan [cytosol] + L-Phenylalanine [cytosol] + L-Tyrosine [cytosol] + L-Cysteine [cytosol] + Tetrahydrofolate [cytosol] + C00115 [cytosol] + L-Leucine [cytosol] + dATP [cytosol] + L-Histidine [cytosol] + 5-10-Methylenetetrahydrofolate [cytosol] + L-Proline [cytosol] + L-Asparagine [cytosol] + Co2+ [cytosol] + L-Valine [cytosol] + L-Threonine [cytosol] + 10-Formyltetrahydrofolate [cytosol] + K+ [cytosol] + Riboflavin [cytosol] + dGTP [cytosol] + Mg [cytosol] + L-Isoleucine [cytosol] + dCTP [cytosol] + TTP [cytosol] + Siroheme [cytosol] + NH3 [cytosol] + C03543 [cytosol] + 2-Octaprenyl-6-hydroxyphenol [cytosol] + kdo2-lipid iva [extracellular space] + Molybdate [cytosol] + cu2 [cytosol] + fe3 [cytosol] + murein5px4p [periplasm] + Phosphatidylethanolamine (dihexadecanoyl, n-C16:0) [cytosol] + pe160 [periplasm] + Phosphatidylethanolamine (dihexadec-9enoyl, n-C16:1) [cytosol] + pe161 [periplasm] => ADP [cytosol] + Phosphate [cytosol] + PPi [cytosol] + H+ [cytosol]

Biomass reaction E. coli biomass objective function (iJO1366) - WT - with 53.95 GAM estimate: 0.000223 2-Demethylmenaquinol 8 [cytosol] + 2.5e-05 [2Fe-2S] iron-sulfur cluster [cytosol] + 0.000248 [4Fe-4S] iron-sulfur cluster [cytosol] + 48.7529 H2O [cytosol] + 54.12 ATP [cytosol] + 0.001787 NAD [cytosol] + 4.5e-05 NADH [cytosol] + 0.000335 NADPH [cytosol] + 0.000112 NADP [cytosol] + 0.000168 CoA [cytosol] + 0.000223 FAD [cytosol] + 0.000223 Pyridoxal phosphate [cytosol] + 0.000223 S-Adenosyl-L-methionine [cytosol] + 0.006388 Fe2+ [cytosol] + 0.000279 Acetyl-CoA [cytosol] + 0.255712 L-Glutamate [cytosol] + 0.000223 Heme [cytosol] + 0.000658 Manganese [cytosol] + 0.595297 Glycine [cytosol] + 0.000324 Zn2+ [cytosol] + 0.499149 L-Alanine [cytosol] + 0.209121 GTP [cytosol] + 0.333448 L-Lysine [cytosol] + 0.234232 L-Aspartate [cytosol] + 0.000223 GSH [cytosol] + 0.004126 Sulfate [cytosol] + 0.28742 L-Arginine [cytosol] + 0.129799 CTP [cytosol] + 0.255712 L-Glutamine [cytosol] + 0.209684 L-Serine [cytosol] + 0.000223 TPP [cytosol] + 0.149336 L-Methionine [cytosol] + 0.140101 UTP [cytosol] + 0.004952 Ca2+ [cytosol] + 0.055234 L-Tryptophan [cytosol] + 0.180021 L-Phenylalanine [cytosol] + 0.133993 L-Tyrosine [cytosol] + 3.1e-05 Malonyl-CoA [cytosol] + 9.8e-05 Succinyl-CoA [cytosol] + 0.088988 L-Cysteine [cytosol] + 0.000223 Tetrahydrofolate [cytosol] + 2e-06 btn [cytosol] + 0.437778 L-Leucine [cytosol] + 0.024805 dATP [cytosol] + 0.03327 Putrescine [cytosol] + 0.092056 L-Histidine [cytosol] + 0.000223 5-10-Methylenetetrahydrofolate [cytosol] + 0.214798 L-Proline [cytosol] + 0.234232 L-Asparagine [cytosol] + 2.4e-05 Co2+ [cytosol] + 0.154187 glycogen [cytosol] + 0.411184 L-Valine [cytosol] + 0.246506 L-Threonine [cytosol] + 0.000223 adocbl [cytosol] + 0.000223 10-Formyltetrahydrofolate [cytosol] + 0.18569 K+ [cytosol] + 0.000223 chor [cytosol] + 0.000223 Riboflavin [cytosol] + 0.025612 dGTP [cytosol] + 0.000307 ni2 [cytosol] + 0.008253 Mg [cytosol] + 0.006744 Spermidine [cytosol] + 0.000223 QH2 [cytosol] + 0.282306 L-Isoleucine [cytosol] + 0.000223 5mthf [cytosol] + 0.025612 dCTP [cytosol] + 0.024805 TTP [cytosol] + 0.004952 cl [cytosol] + 0.000223 Siroheme [cytosol] + 0.012379 NH3 [cytosol] + 5.5e-05 udcpdp [cytosol] + 0.000223 Menaquinol [cytosol] + 7e-06 Molybdate [cytosol] + 0.000116 Bis-molybdopterin guanine dinucleotide [cytosol] + 0.002944 clpn160 [periplasm] + 0.00229 clpn161 [periplasm] + 0.00118 clpn181 [periplasm] + 0.008151 colipa [extracellular space] + 0.000674 cu2 [cytosol] + 0.000223 Enterochelin [cytosol] + 0.007428 fe3 [cytosol] + 0.000223 Heme O C49H56FeN4O5 [cytosol] + 3e-06 Lipoate (protein bound) [cytosol] + 7e-06 Molybdopterin cytosine dinucleotide [cytosol] + 7e-06 Molybdopterin guanine dinucleotide [cytosol] + 0.001345 murein3p3p [periplasm] + 0.000605 murein3px4p [periplasm] + 0.005381 murein4p4p [periplasm] + 0.005448 murein4px4p [periplasm] + 0.000673 murein4px4px4p [periplasm] + 0.012366 Phosphatidylethanolamine (dihexadecanoyl, n-C16:0) [cytosol] + 0.031798 pe160 [periplasm] + 0.009618 Phosphatidylethanolamine (dihexadec-9enoyl, n-C16:1) [cytosol] + 0.024732 pe161 [periplasm] + 0.004957 Phosphatidylethanolamine (dioctadec-11-enoyl, n-C18:1) [cytosol] + 0.012747 pe181 [periplasm] + 0.005707 Phosphatidylglycerol (dihexadecanoyl, n-C16:0) [cytosol] + 0.004892 pg160 [periplasm] + 0.004439 Phosphatidylglycerol (dihexadec-9-enoyl, n-C16:1) [cytosol] + 0.003805 pg161 [periplasm] + 0.002288 Phosphatidylglycerol (dioctadec-11-enoyl, n-C18:1) [cytosol] + 0.001961 pg181 [periplasm] => 53.95 ADP [cytosol] + 53.9459 Phosphate [cytosol] + 0.749831 PPi [cytosol] + 53.95 H+ [cytosol]